Methionine Metabolism in an organism or community that the file does not name
Subsystem of GPB:bin_000083 (msysbio/microbetag), a genome-scale metabolic model of an organism or community that the file does not name. It holds 8 reactions and 3 genes.
The model file names no subsystems; reactions are grouped by the subsystem or pathway that their identifiers have in BiGG, VMH, KEGG or MetaCyc, so a group may be only a fragment of its pathway.

1. Cystathionine g lyase (CYSTGL), EC 4.4.1.1
   L-Cystathionine + H2O → 2-Oxobutanoate + L-Cysteine + Ammonium  (cytosol)

2. Adenosylhomocysteinase (AHCi), EC 3.3.1.1
   S-Adenosyl-L-homocysteine + H2O ⇌ Adenosine + L-Homocysteine  (cytosol)

3. Homocysteine S-methyltransferase (HCYSMT), EC 2.1.1.10
   S-Adenosyl-L-methionine + L-Homocysteine → S-Adenosyl-L-homocysteine + H+ + L-Methionine  (cytosol)
   Genes: GPB_bin_000083_GPB_bin_000083_contig_000001_346

4. Methionine adenosyltransferase (METAT), EC 2.5.1.6
   ATP + H2O + L-Methionine → S-Adenosyl-L-methionine + Phosphate + Diphosphate  (cytosol)
   Genes: GPB_bin_000083_GPB_bin_000083_contig_000001_1586

5. Methionine oxidation (spontaneous) (METOX1s)
   Hydrogen peroxide + L-Methionine → H2O + L-Methionine Sulfoxide  (cytosol)
   Genes: none (spontaneous)

6. L-methionine-S-oxide reductase (METSOXR1), EC 1.8.4.13, 1.8.4.14
   L-Methionine Sulfoxide + Reduced thioredoxin → H2O + L-Methionine + Oxidized thioredoxin  (cytosol)
   Genes: GPB_bin_000083_GPB_bin_000083_contig_000001_1683

7. Methionine oxidation 2 (spontaneous) (METOX2s)
   Hydrogen peroxide + L-Methionine → H2O + L-methionine-R-sulfoxide  (cytosol)
   Genes: none (spontaneous)

8. L-methionine-R-sulfoxide reductase (METSOXR2), EC 1.8.4.14
   L-methionine-R-sulfoxide + Reduced thioredoxin → H2O + L-Methionine + Oxidized thioredoxin  (cytosol)
   Genes: GPB_bin_000083_GPB_bin_000083_contig_000001_1683